# Fluorobenzoate degradation - Acinetobacter baumannii SDF
KEGG pathway abm00364
Organism: Acinetobacter baumannii SDF (Prokaryotes > Bacteria > other Gammaproteobacteria > Acinetobacter)
Genes are placed on KEGG's reference pathway by orthology. The organism may not use every step.
Class: Metabolism > Xenobiotics biodegradation and metabolism

Reactions
- 2-Fluorobenzoate => 2-Fluorocyclohexadiene-cis,cis-1,2-diol-1-carboxylate. 2-Fluorobenzoate + NADH + H+ + Oxygen <=> 2-Fluorocyclohexadiene-cis,cis-1,2-diol-1-carboxylate + NAD+ (R08100, EC 1.14.12.10). Catalysed by benzoate/toluate 1,2-dioxygenase subunit alpha: benA (ABSDF1497).
- 2-Fluorobenzoate => 6-Fluorocyclohexadiene-cis,cis-1,2-diol-1-carboxylate. 2-Fluorobenzoate + NADH + H+ + Oxygen <=> 6-Fluorocyclohexadiene-cis,cis-1,2-diol-1-carboxylate + NAD+ (R08101, EC 1.14.12.10). Catalysed by benzoate/toluate 1,2-dioxygenase subunit alpha: benA.
- 3-Fluorocatechol => 2-Fluoro-cis,cis-muconate. 3-Fluorocatechol + Oxygen <=> 2-Fluoro-cis,cis-muconate (R08114, EC 1.13.11.1). Catalysed by catechol 1,2-dioxygenase: catA (ABSDF1996).
- 4-Fluorocatechol => 3-Fluoro-cis,cis-muconate. 4-Fluorocatechol + Oxygen <=> 3-Fluoro-cis,cis-muconate (R08115, EC 1.13.11.1). Catalysed by catechol 1,2-dioxygenase: catA.
- 3-Fluoro-cis,cis-muconate <=> 4-Fluoromuconolactone (R08116, EC 5.5.1.1). Catalysed by muconate cycloisomerase: catB (ABSDF1994).
- 3-Fluorobenzoate => 3-Fluorocyclohexadiene-cis,cis-1,2-diol-1-carboxylate. 3-Fluorobenzoate + NADH + Oxygen + H+ <=> 3-Fluorocyclohexadiene-cis,cis-1,2-diol-1-carboxylate + NAD+ (R08108, EC 1.14.12.10). Catalysed by benzoate/toluate 1,2-dioxygenase subunit alpha: benA.
- 3-Fluorobenzoate => 5-Fluorocyclohexadiene-cis,cis-1,2-diol-1-carboxylate. 3-Fluorobenzoate + NADH + H+ + Oxygen <=> 5-Fluorocyclohexadiene-cis,cis-1,2-diol-1-carboxylate + NAD+ (R08109, EC 1.14.12.10). Catalysed by benzoate/toluate 1,2-dioxygenase subunit alpha: benA.
- 4-Fluorobenzoate => 4-Fluorocyclohexadiene-cis,cis-1,2-diol-1-carboxylate. 4-Fluorobenzoate + NADH + H+ + Oxygen <=> 4-Fluorocyclohexadiene-cis,cis-1,2-diol-1-carboxylate + NAD+ (R08110, EC 1.14.12.10). Catalysed by benzoate/toluate 1,2-dioxygenase subunit alpha: benA.
